The Consensus Genome-Scale Metabolic Model of Yeast (hongzhonglu/digital_cell_course): Transport [c, m]
Organism: Saccharomyces cerevisiae S288C
112 reactions and 26 genes.

1. 3-hexaprenyl-4,5-dihydroxybenzoate transport
   3-hexaprenyl-4,5-dihydroxybenzoic acid [cytoplasm] <=> 3-hexaprenyl-4,5-dihydroxybenzoic acid [mitochondrion]
   Evidence: PMID 11583838

2. ADP/ATP transporter
   ADP [cytoplasm] + ATP [mitochondrion] <=> ADP [mitochondrion] + ATP [cytoplasm]
   Genes: PET9 [YBL030C] or AAC3 [YBR085W] or AAC1 [YMR056C]
   Evidence: PMID 22672422, 7003152, 14998997

3. aspartate-glutamate transporter
   L-aspartate [mitochondrion] + L-glutamate [cytoplasm] => L-aspartate [cytoplasm] + L-glutamate [mitochondrion]
   Genes: AGC1 [YPR021C]
   Evidence: PMID 14622413

4. coenzyme A transport
   CoA [cytoplasm] => CoA [mitochondrion]
   Genes: LEU5 [YHR002W]
   Evidence: PMID 11158296

5. D-lactate transport
   (R)-lactate [cytoplasm] + H+ [cytoplasm] => (R)-lactate [mitochondrion] + H+ [mitochondrion]
   Evidence: PMID 14871487

6. D-lactate/pyruvate antiport
   (R)-lactate [cytoplasm] + pyruvate [mitochondrion] <=> (R)-lactate [mitochondrion] + pyruvate [cytoplasm]
   Evidence: PMID 14871487

7. pyruvate transport
   H+ [cytoplasm] + pyruvate [cytoplasm] => H+ [mitochondrion] + pyruvate [mitochondrion]
   Genes: (MPC1 [YGL080W] and MPC3 [YGR243W]) or (MPC1 [YGL080W] and MPC2 [YHR162W])
   Evidence: PMID 22628558

8. GTP/GDP translocase
   GDP [mitochondrion] + GTP [cytoplasm] + H+ [cytoplasm] => GDP [cytoplasm] + GTP [mitochondrion] + H+ [mitochondrion]
   Genes: GGC1 [YDL198C]
   Evidence: PMID 14998997

9. iron (II) transport
   iron(2+) [cytoplasm] => iron(2+) [mitochondrion]
   Genes: MRS3 [YJL133W] or MRS4 [YKR052C]
   Evidence: PMID 9660806

10. isopentenyl diphosphate transport
   isopentenyl diphosphate [cytoplasm] <=> isopentenyl diphosphate [mitochondrion]
   Evidence: PMID 11583838

11. L-glutamate transport
   L-glutamate [cytoplasm] => L-glutamate [mitochondrion]
   Genes: AGC1 [YPR021C]
   Evidence: PMID 14622413

12. malate transport
   (S)-malate [cytoplasm] + phosphate [mitochondrion] => (S)-malate [mitochondrion] + phosphate [cytoplasm]
   Genes: DIC1 [YLR348C]

13. NAD transport
   NAD [cytoplasm] => NAD [mitochondrion]
   Genes: YEA6 [YEL006W] or YIA6 [YIL006W]
   Evidence: PMID 16291748, 9169870

14. NAD transport
   dAMP [mitochondrion] + NAD [cytoplasm] => dAMP [cytoplasm] + NAD [mitochondrion]
   Genes: YIA6 [YIL006W]
   Evidence: PMID 16291748

15. NAD transport
   AMP [mitochondrion] + NAD [cytoplasm] => AMP [cytoplasm] + NAD [mitochondrion]
   Genes: YIA6 [YIL006W]
   Evidence: PMID 16291748

16. NAD transport
   dGMP [mitochondrion] + NAD [cytoplasm] => dGMP [cytoplasm] + NAD [mitochondrion]
   Genes: YIA6 [YIL006W]
   Evidence: PMID 16291748

17. ornithine transport
   H+ [cytoplasm] + ornithine [mitochondrion] => H+ [mitochondrion] + ornithine [cytoplasm]
   Genes: ORT1 [YOR130C]
   Evidence: PMID 10428783

18. oxaloacetate transport
   H+ [cytoplasm] + oxaloacetate [cytoplasm] => H+ [mitochondrion] + oxaloacetate [mitochondrion]
   Genes: OAC1 [YKL120W]

19. pentaprenyl diphosphate transport
   pentaprenyl diphosphate [cytoplasm] <=> pentaprenyl diphosphate [mitochondrion]
   Evidence: PMID 11583838

20. S-adenosyl-L-methionine transport
   S-adenosyl-L-methionine [cytoplasm] <=> S-adenosyl-L-methionine [mitochondrion]
   Genes: PET8 [YNL003C]
   Evidence: PMID 14609944

21. succinate transport
   phosphate [mitochondrion] + succinate [cytoplasm] => phosphate [cytoplasm] + succinate [mitochondrion]
   Genes: DIC1 [YLR348C]

22. succinate-fumarate transport
   fumarate [mitochondrion] + succinate [cytoplasm] => fumarate [cytoplasm] + succinate [mitochondrion]
   Genes: SFC1 [YJR095W]
   Evidence: PMID 9395087

23. 2-dehydro-3-deoxy-D-arabino-heptonate7-phohsphate transport
   7-phospho-2-dehydro-3-deoxy-D-arabino-heptonic acid [cytoplasm] <=> 7-phospho-2-dehydro-3-deoxy-D-arabino-heptonic acid [mitochondrion]

24. 2-dehydropantoate transport
   2-dehydropantoate [cytoplasm] <=> 2-dehydropantoate [mitochondrion]

25. 2-isopropylmalate transport
   2-isopropylmalate [cytoplasm] <=> 2-isopropylmalate [mitochondrion]
   Genes: OAC1 [YKL120W]

26. 2-methyl-1-butanol transport
   2-methylbutanol [cytoplasm] <=> 2-methylbutanol [mitochondrion]

27. 2-methylbutanal transport
   2-methylbutanal [cytoplasm] <=> 2-methylbutanal [mitochondrion]

28. 2-methylpropanal transport
   isobutyraldehyde [cytoplasm] <=> isobutyraldehyde [mitochondrion]

29. 2-oxobutanoate transporter
   2-oxobutanoate [cytoplasm] <=> 2-oxobutanoate [mitochondrion]
   Genes: AQR1 [YNL065W] or JEN1 [YKL217W]

30. 2-phenylethanol transport
   2-phenylethanol [mitochondrion] <=> 2-phenylethanol [cytoplasm]

31. 3-carboxy-4-methyl-2-oxopentanoate transport
   (2S)-2-isopropyl-3-oxosuccinate [cytoplasm] <=> (2S)-2-isopropyl-3-oxosuccinate [mitochondrion]

32. 3-methyl-2-oxopentanoate transport
   (S)-3-methyl-2-oxopentanoate [cytoplasm] <=> (S)-3-methyl-2-oxopentanoate [mitochondrion]

33. 3-methylbutanal transport
   3-methylbutanal [cytoplasm] <=> 3-methylbutanal [mitochondrion]
   Note: MetaNetX ID curated (PR #220)

34. 3-octaprenyl-4-hydroxybenzoate transport
   3-hexaprenyl-4-hydroxybenzoic acid [cytoplasm] <=> 3-hexaprenyl-4-hydroxybenzoic acid [mitochondrion]

35. 4-aminobenzoate transport
   4-aminobenzoate [cytoplasm] <=> 4-aminobenzoate [mitochondrion]

36. 4-aminobutanal transport
   4-aminobutanal [cytoplasm] <=> 4-aminobutanal [mitochondrion]

37. 4-aminobutyrate transport
   gamma-aminobutyrate [cytoplasm] <=> gamma-aminobutyrate [mitochondrion]

38. 4-hydroxy-2-oxoglutarate transport
   4-hydroxy-2-oxoglutarate [cytoplasm] <=> 4-hydroxy-2-oxoglutarate [mitochondrion]

39. 4-hydroxybenzoate transport
   4-hydroxybenzoate [cytoplasm] <=> 4-hydroxybenzoate [mitochondrion]

40. 5-aminolevulinate transport
   5-aminolevulinate [cytoplasm] <=> 5-aminolevulinate [mitochondrion]

41. acetaldehyde transport
   acetaldehyde [mitochondrion] <=> acetaldehyde [cytoplasm]

42. adenine transport
   adenine [cytoplasm] <=> adenine [mitochondrion]

43. asparagine transport
   L-asparagine [cytoplasm] => L-asparagine [mitochondrion]
   Genes: GNP1 [YDR508C]

44. CO2 transport
   CO2 [cytoplasm] <=> CO2 [mitochondrion]

45. D-erythrose 4-phosphate transport
   D-erythrose 4-phosphate [cytoplasm] <=> D-erythrose 4-phosphate [mitochondrion]

46. dhnpt transport
   7,8-dihydroneopterin [cytoplasm] <=> 7,8-dihydroneopterin [mitochondrion]

47. dihydrofolate transport
   dihydrofolic acid [cytoplasm] <=> dihydrofolic acid [mitochondrion]

48. dihydropteroate transport
   7,8-dihydropteroate [cytoplasm] <=> 7,8-dihydropteroate [mitochondrion]
   Note: MetaNetX ID curated (PR #220)

49. dihydroxyacetone phosphate transport
   dihydroxyacetone phosphate [mitochondrion] <=> dihydroxyacetone phosphate [cytoplasm]
   Evidence: PMID 22672422

50. ethanol transport, mitochondrial
   ethanol [cytoplasm] <=> ethanol [mitochondrion]

51. farnesyl diphosphate transport
   farnesyl diphosphate [cytoplasm] <=> farnesyl diphosphate [mitochondrion]

52. formate transport
   formate [mitochondrion] => formate [cytoplasm]

53. glycerol-3-phosphate shuttle
   glycerol 3-phosphate [cytoplasm] <=> glycerol 3-phosphate [mitochondrion]
   Evidence: PMID 22672422

54. glycine transport
   L-glycine [cytoplasm] <=> L-glycine [mitochondrion]
   Genes: YMC1 [YPR058W]

55. glycoaldehyde transport
   glycolaldehyde [cytoplasm] <=> glycolaldehyde [mitochondrion]

56. guanine transport
   guanine [cytoplasm] <=> guanine [mitochondrion]

57. guanosine transport
   guanosine [cytoplasm] => guanosine [mitochondrion]

58. hydroxymethylglutaryl-CoA transport
   3-hydroxy-3-methylglutaryl-CoA [cytoplasm] <=> 3-hydroxy-3-methylglutaryl-CoA [mitochondrion]

59. indole-3-acetaldehyde transport
   indol-3-ylacetaldehyde [cytoplasm] <=> indol-3-ylacetaldehyde [mitochondrion]

60. indole-3-acetate transport
   indole-3-acetate [cytoplasm] <=> indole-3-acetate [mitochondrion]

61. isoamyl alcohol transport
   isoamylol [cytoplasm] <=> isoamylol [mitochondrion]

62. isobutyl alcohol transport
   isobutanol [cytoplasm] <=> isobutanol [mitochondrion]

63. L-alanine transport
   L-alanine [mitochondrion] => L-alanine [cytoplasm]

64. L-erythro-4-hydroxyglutamate transport
   erythro-4-hydroxy-L-glutamic acid [cytoplasm] <=> erythro-4-hydroxy-L-glutamic acid [mitochondrion]

65. L-isoleucine transport
   L-isoleucine [mitochondrion] => L-isoleucine [cytoplasm]

66. L-proline transport
   L-proline [cytoplasm] <=> L-proline [mitochondrion]

67. methionine transport
   L-methionine [mitochondrion] => L-methionine [cytoplasm]
   Genes: GNP1 [YDR508C]

68. NH3 transport
   ammonium [cytoplasm] <=> ammonium [mitochondrion]

69. O2 transport
   oxygen [cytoplasm] <=> oxygen [mitochondrion]

70. panthetheine 4'-phosphate transport
   pantetheine 4'-phosphate [cytoplasm] <=> pantetheine 4'-phosphate [mitochondrion]

71. phenylacetaldehyde transport
   phenylacetaldehyde [cytoplasm] <=> phenylacetaldehyde [mitochondrion]

72. phenylalanine transport
   L-phenylalanine [cytoplasm] => L-phenylalanine [mitochondrion]

73. protoporphyrinogen IX transport
   protoporphyrinogen [cytoplasm] <=> protoporphyrinogen [mitochondrion]

74. PRPP transport
   PRPP [cytoplasm] <=> PRPP [mitochondrion]

75. pyrophosphate transport
   diphosphate [cytoplasm] <=> diphosphate [mitochondrion]

76. quinolinate transport
   quinolinate [cytoplasm] <=> quinolinate [mitochondrion]

77. riboflavin transport
   riboflavin [cytoplasm] => riboflavin [mitochondrion]

78. S-adenosyl-L-homocysteine transport
   S-adenosyl-L-homocysteine [cytoplasm] <=> S-adenosyl-L-homocysteine [mitochondrion]

79. serine transport
   L-serine [cytoplasm] <=> L-serine [mitochondrion]
   Genes: GNP1 [YDR508C]

80. threonine transport
   L-threonine [cytoplasm] => L-threonine [mitochondrion]
   Genes: GNP1 [YDR508C]

81. tryptophan transport
   L-tryptophan [cytoplasm] => L-tryptophan [mitochondrion]

82. tryptophol transport
   tryptophol [cytoplasm] <=> tryptophol [mitochondrion]

83. tyrosine transport
   L-tyrosine [cytoplasm] => L-tyrosine [mitochondrion]

84. valine transport
   L-valine [cytoplasm] <=> L-valine [mitochondrion]

85. water diffusion
   H2O [cytoplasm] <=> H2O [mitochondrion]

86. proton leak
   H+ [cytoplasm] => H+ [mitochondrion]
   Evidence: PMID 22672422

87. heme a transport
   heme a [mitochondrion] <=> heme a [cytoplasm]

88. N-acetyl-L-glutamate transport
   N-acetyl-L-glutamate [cytoplasm] <=> N-acetyl-L-glutamate [mitochondrion]
   Note: added after the Biolog update (PR #149); N-acetyl-L-glutamate_N Source

89. nicotinate transport
   H+ [cytoplasm] + nicotinate [cytoplasm] <=> H+ [mitochondrion] + nicotinate [mitochondrion]
   Note: added after Gapfilling (PR #185); seed:rxn12806; unknown transporter

90. propionyl-CoA transport
   ATP [cytoplasm] + H2O [cytoplasm] + propionyl-CoA [cytoplasm] => ADP [mitochondrion] + H+ [mitochondrion] + phosphate [mitochondrion] + propionyl-CoA [mitochondrion]
   Note: added after Gapfilling (PR #185); unknown transporter

91. oleate transport
   oleate [cytoplasm] <=> oleate [mitochondrion]
   Note: added after Gapfilling (PR #185); rhea:33655; unknown transporter

92. L-glutamine transport
   L-glutamine [cytoplasm] <=> L-glutamine [mitochondrion]
   Note: added after Gapfilling (PR #185); seed:rxn08625; unknown transporter

93. O-acetyl-L-serine transport
   O-acetyl-L-serine [cytoplasm] <=> O-acetyl-L-serine [mitochondrion]
   Note: added after Gapfilling (PR #185); rhea:29659;unknown transporter

94. hydrogen sulfide transport
   hydrogen sulfide [cytoplasm] <=> hydrogen sulfide [mitochondrion]
   Note: added after Gapfilling (PR #185); seed:rxn08689; unknown transporter

95. L-cysteinylglycine transport
   H+ [cytoplasm] + L-cysteinylglycine [cytoplasm] <=> H+ [mitochondrion] + L-cysteinylglycine [mitochondrion]
   Note: added after Gapfilling (PR #185); seed:rxn05529; unknown transporter

96. thiosulfate transport
   thiosulfate [cytoplasm] <=> thiosulfate [mitochondrion]
   Note: added after Gapfilling (PR #185); rhea:32807; unknown transporter

97. sulphite transport
   sulphite [cytoplasm] <=> sulphite [mitochondrion]
   Note: added after Gapfilling (PR #185); seed:rxn09260; unknown transporter

98. ethyl hexanoate transport, mitochondrial
   ethyl hexanoate [mitochondrion] <=> ethyl hexanoate [cytoplasm]
   Note: added for FA ester pathways (PR #190)

99. ethyl octanoate transport, mitochondrial
   ethyl octanoate [mitochondrion] <=> ethyl octanoate [cytoplasm]
   Note: added for FA ester pathways (PR #190)

100. ethyl butanoate transport, mitochondrial
   ethyl butanoate [mitochondrion] <=> ethyl butanoate [cytoplasm]
   Note: added for FA ester pathways (PR #190)

101. hexyl acetate transport, mitochondrial
   hexyl acetate [mitochondrion] => hexyl acetate [cytoplasm]
   Note: added for FA ester pathways (PR #190)

102. ethyl decanoate transport, mitochondrial
   ethyl decanoate [mitochondrion] => ethyl decanoate [cytoplasm]
   Note: added for FA ester pathways (PR #190)

103. ethyl acetate transport, mitochondrial
   ethyl acetate [mitochondrion] => ethyl acetate [cytoplasm]
   Note: added for FA ester pathways (PR #190)

104. 1-propyl alcohol transport, mitochondrial
   propanol [mitochondrion] <=> propanol [cytoplasm]
   Note: added for FA ester pathways (PR #190)

105. methionol transport, mitochondrial
   methionol [mitochondrion] <=> methionol [cytoplasm]
   Note: added for FA ester pathways (PR #190)

106. tyrosol transport, mitochondrial
   tyrosol [mitochondrion] <=> tyrosol [cytoplasm]
   Note: added for FA ester pathways (PR #190)

107. ethyl propionate transport, mitochondrial
   ethyl propionate [mitochondrion] <=> ethyl propionate [cytoplasm]
   Note: added for FA ester pathways (PR #190)

108. polyphosphate transport, c-m
   H+ [cytoplasm] + polyphosphate [cytoplasm] <=> H+ [mitochondrion] + polyphosphate [mitochondrion]
   Note: Volatile esters and polyphosphate curation (PR #337)

109. 2-oxoadipate and 2-oxoglutarate transport
   2-oxoadipic acid [mitochondrion] + 2-oxoglutarate [cytoplasm] <=> 2-oxoadipic acid [cytoplasm] + 2-oxoglutarate [mitochondrion]
   Genes: ODC2 [YOR222W] or ODC1 [YPL134C]
   Evidence: PMID 16844075, 11013234

110. AKG transporter, mitochonrial
   2-oxoglutarate [cytoplasm] + citrate [mitochondrion] <=> 2-oxoglutarate [mitochondrion] + citrate [cytoplasm]
   Genes: YHM2 [YMR241W]
   Evidence: PMID 20371607

111. oxoglutarate/malate exchange
   (S)-malate [cytoplasm] + 2-oxoglutarate [mitochondrion] => (S)-malate [mitochondrion] + 2-oxoglutarate [cytoplasm]
   Genes: ODC2 [YOR222W] or ODC1 [YPL134C]
   Evidence: PMID 16844075

112. citrate transport
   citrate [cytoplasm] + phosphoenolpyruvate [mitochondrion] <=> citrate [mitochondrion] + phosphoenolpyruvate [cytoplasm]
   Genes: CTP1 [YBR291C]